Gut microbiome atlas model msp_0014: Purine metabolism
Organism: Eisenbergiella tayi (metagenomic species pangenome msp_0014)
78 reactions.
The model file names no subsystems; reactions are grouped by the subsystem or pathway that their identifiers have in BiGG, VMH, KEGG or MetaCyc, so a group may be only a fragment of its pathway.

reaction | equation | compartment | EC | gene rule | PMID
rxn00062: ATP phosphohydrolase (protein-secreting) | H2O + ATP -> ADP + Phosphate + H+ | cytosol | 3.6.1.3, 3.6.1.5, 3.6.1.8, 3.6.1.15, 3.6.3.1, 3.6.3.2, 3.6.3.3, 3.6.3.4, 3.6.3.5, 3.6.3.6, 3.6.3.7, 3.6.3.8, 3.6.3.9, 3.6.3.10, 3.6.3.11, 3.6.3.12, 3.6.3.14, 3.6.3.15, 3.6.3.16, 3.6.3.17, 3.6.3.18, 3.6.3.19, 3.6.3.20, 3.6.3.21, 3.6.3.22, 3.6.3.23, 3.6.3.24, 3.6.3.25, 3.6.3.26, 3.6.3.27, 3.6.3.28, 3.6.3.29, 3.6.3.30, 3.6.3.31, 3.6.3.32, 3.6.3.33, 3.6.3.34, 3.6.3.35, 3.6.3.36, 3.6.3.37, 3.6.3.38, 3.6.3.39, 3.6.3.40, 3.6.3.41, 3.6.3.42, 3.6.3.43, 3.6.3.44, 3.6.3.46, 3.6.3.47, 3.6.3.48, 3.6.3.49, 3.6.3.50, 3.6.3.51, 3.6.3.52, 3.6.3.53, 3.6.4.1, 3.6.4.2, 3.6.4.3, 3.6.4.4, 3.6.4.5, 3.6.4.6, 3.6.4.7, 3.6.4.8, 3.6.4.9, 3.6.4.10, 3.6.4.11, 3.6.1.- | - | -
rxn00065: ATP pyrophosphate-lyase (cyclizing) | ATP -> PPi + cAMP | cytosol | 4.6.1.1 | - | -
rxn00140: Adenosine 3',5'-phosphate 5'-nucleotidohydrolase | H2O + cAMP -> AMP | cytosol | 3.1.4.17 | - | -
rxn00097: ATP:AMP phosphotransferase | ATP + AMP <-> 2 ADP | cytosol | 2.7.4.3 | - | -
rxn00114: ATP:carbamate phosphotransferase | ATP + CO2 + NH3 <-> ADP + H+ + Carbamoylphosphate | cytosol | 2.7.2.2 | - | -
rxn00131: AMP phosphoribohydrolase | H2O + AMP <-> ribose-5-phosphate + Adenine | cytosol | 3.2.2.4 | - | -
rxn00139: AMP:pyrophosphate phosphoribosyltransferase | PRPP + Adenine -> PPi + AMP | cytosol | 2.4.2.7, 2.4.2.8 | - | -
rxn00927: Adenosine ribohydrolase | H2O + Adenosine <-> D-Ribose + Adenine | cytosol | 3.2.2.1, 3.2.2.7, 3.2.2.8 | - | -
rxn01226: Guanosine ribohydrolase | H2O + Guanosine <-> D-Ribose + Guanine | cytosol | 3.2.2.1, 3.2.2.8 | - | -
rxn01299: Inosine ribohydrolase | H2O + Inosine <-> D-Ribose + HYXN | cytosol | 3.2.2.1, 3.2.2.2, 3.2.2.8 | - | -
rxn01545: Xanthosine ribohydrolase | H2O + Xanthosine <-> D-Ribose + XAN | cytosol | 3.2.2.1, 3.2.2.8 | - | -
rxn01297: Xanthine:NAD+ oxidoreductase | H2O + NAD + HYXN <-> NADH + H+ + XAN | cytosol | 1.17.1.4, 1.1.1.204 | - | -
rxn01522: xanthine:NAD+ oxidoreductase | H2O + NAD + XAN -> NADH + H+ + Urate | cytosol | 1.17.1.4, 1.1.1.204 | - | -
rxn01544: XMP:pyrophosphate phosphoribosyltransferase | PRPP + XAN -> PPi + XMP | cytosol | 2.4.2.22, 2.4.2.8 | - | -
rxn00834: IMP:NAD+ oxidoreductase | H2O + NAD + IMP <-> NADH + H+ + XMP | cytosol | 1.1.1.205 | - | -
rxn00916: Xanthosine-5'-phosphate:ammonia ligase (AMP-forming) | ATP + NH3 + XMP <-> PPi + AMP + H+ + GMP | cytosol | 6.3.4.1, 6.3.5.2 | - | -
rxn00239: ATP:(d)GMP phosphotransferase | ATP + GMP <-> ADP + GDP | cytosol | 2.7.4.8 | - | -
rxn00913: Guanosine 5'-monophosphate phosphohydrolase | H2O + GMP -> Phosphate + H+ + Guanosine | cytosol | 3.1.3.5, 3.1.3.5 | - | -
rxn01548: guanosine:orthophosphate ribosyltransferase | Phosphate + H+ + Guanosine <-> Guanine + Ribose 1-phosphate | cytosol | 2.4.2.1, 2.4.2.15 | - | -
rxn00915: GMP:pyrophosphate phosphoribosyltransferase | PRPP + Guanine -> PPi + GMP | cytosol | 2.4.2.7, 2.4.2.8, 2.4.2.22 | - | -
rxn01446: Deoxyguanosine:orthophosphate ribosyltransferase | Phosphate + H+ + Deoxyguanosine <-> Guanine + deoxyribose-1-phosphate | cytosol | 2.4.2.1, 2.4.2.4 | - | -
rxn01859: Deoxyadenosine:orthophosphate ribosyltransferase | Phosphate + H+ + Deoxyadenosine <-> Adenine + deoxyribose-1-phosphate | cytosol | 2.4.2.1, 2.4.2.4 | - | -
rxn01138: Adenosine:orthophosphate ribosyltransferase | Phosphate + H+ + Adenosine <-> Adenine + Ribose 1-phosphate | cytosol | 2.4.2.1 | - | -
rxn01358: inosine:orthophosphate ribosyltransferase | Phosphate + H+ + Inosine <-> HYXN + Ribose 1-phosphate | cytosol | 2.4.2.1, 2.4.2.15 | - | -
rxn00836: IMP:pyrophosphate phosphoribosyltransferase | PRPP + HYXN -> PPi + IMP | cytosol | 2.4.2.8 | - | -
rxn00831: Inosine 5'-monophosphate phosphohydrolase | H2O + IMP -> Phosphate + H+ + Inosine | cytosol | 3.1.3.5, 3.1.3.5 | - | -
rxn00832: IMP 1,2-hydrolase (decyclizing) | H2O + IMP <-> FAICAR | cytosol | 3.5.4.10 | - | -
rxn00838: IMP:L-aspartate ligase (GDP-forming) | GTP + L-Aspartate + IMP <-> Phosphate + GDP + 2 H+ + Adenylosuccinate | cytosol | 6.3.4.4 | - | -
rxn00800: N6-(1,2-Dicarboxyethyl)AMP AMP-lyase | Adenylosuccinate <-> AMP + Fumarate | cytosol | 4.3.2.2 | - | -
rxn03136: 1-(5'-Phosphoribosyl)-5-amino-4-(N-succinocarboxamide)-imidazole | SAICAR <-> Fumarate + AICAR | cytosol | 4.3.2.2 | - | -
rxn03137: 10-Formyltetrahydrofolate:5'-phosphoribosyl-5-amino-4- | 10-Formyltetrahydrofolate + AICAR -> Tetrahydrofolate + FAICAR | cytosol | 2.1.2.3 | - | -
rxn01985: Deoxyinosine:orthophosphate ribosyltransferase | Phosphate + H+ + Deoxyinosine <-> HYXN + deoxyribose-1-phosphate | cytosol | 2.4.2.1, 2.4.2.4 | - | -
rxn01649: Xanthosine:orthophosphate ribosyltransferase | Phosphate + H+ + Xanthosine <-> XAN + Ribose 1-phosphate | cytosol | 2.4.2.1 | - | -
rxn00917: Xanthosine-5'-phosphate:L-glutamine amido-ligase (AMP-forming) | H2O + ATP + L-Glutamine + XMP -> PPi + AMP + L-Glutamate + H+ + GMP | cytosol | 6.3.5.2 | - | -
rxn01961: Xanthosine 5'-phosphate phosphohydrolase | H2O + XMP -> Phosphate + H+ + Xanthosine | cytosol | 3.1.3.5, 3.1.3.5 | - | -
rxn00132: Adenosine 5'-monophosphate phosphohydrolase | H2O + AMP -> Phosphate + H+ + Adenosine | cytosol | 3.1.3.5, 3.1.3.5 | - | -
rxn01137: Adenosine aminohydrolase | H2O + H+ + Adenosine -> NH3 + Inosine | cytosol | 3.5.4.4 | - | -
rxn00237: ATP:nucleoside-diphosphate phosphatransferase | ATP + GDP <-> ADP + GTP | cytosol | 2.7.4.6 | - | -
rxn00238: ATP:nucleoside-diphosphate phosphatransferase | ATP + NDP <-> ADP + NTP | cytosol | 2.7.4.6 | - | -
rxn00301: Guanosine 5'-triphosphate pyrophosphohydrolase | H2O + GTP -> PPi + GMP | cytosol | 3.6.1.8, 3.6.1.19 | - | -
rxn00303: ATP:GTP 3'-pyrophosphotransferase | ATP + GTP -> AMP + Guanosine 5'-triphosphate,3'-diphosphate | cytosol | 2.7.6.5 | - | -
rxn02449: Guanosine 3'-diphosphate 5'-triphosphate 5'-phosphohydrolase | H2O + Guanosine 5'-triphosphate,3'-diphosphate -> Phosphate + H+ + Guanosine 3',5'-bis(diphosphate) | cytosol | 3.6.1.11, 3.6.1.40 | - | -
rxn00242: Guanosine-3',5'-bis(diphosphate) 3'-pyrophosphohydrolase | H2O + Guanosine 3',5'-bis(diphosphate) -> PPi + GDP | cytosol | 3.1.7.2 | - | -
rxn00304: GTP:pyruvate O2-phosphotransferase | GDP + Phosphoenolpyruvate -> Pyruvate + GTP | cytosol | 2.7.1.40 | - | -
rxn00307: GTP pyrophosphate-lyase (cyclizing) | GTP -> PPi + cGMP | cytosol | 4.6.1.1, 4.6.1.2 | - | -
rxn00515: ATP:nucleoside-diphosphate phosphatransferase | ATP + IDP <-> ADP + ITP | cytosol | 2.7.4.6 | - | -
rxn00514: Inosine 5'-triphosphate pyrophosphohydrolase | H2O + ITP -> PPi + IMP | cytosol | 3.6.1.8, 3.6.1.19 | - | -
rxn00562: (-)-Ureidoglycolate urea-lyase | Ureidoglycolate -> Glyoxalate + Urea | cytosol | 4.3.2.3 | - | -
rxn00101: Urea amidohydrolase | H2O + 2 H+ + Urea -> CO2 + 2 NH3 | cytosol | 3.5.1.5 | - | -
rxn00775: ADPribose ribophosphohydrolase | H2O + ADPribose -> AMP + ribose-5-phosphate | cytosol | 3.6.1.13 | - | -
rxn00790: 5-Phosphoribosylamine:pyrophosphate phosphoribosyltransferase | H2O + L-Glutamine + PRPP -> PPi + L-Glutamate + 5-Phosphoribosylamine | cytosol | 2.4.2.14 | - | -
rxn02895: 5-Phospho-D-ribosylamine:glycine ligase (ADP-forming) | ATP + Glycine + 5-Phosphoribosylamine -> ADP + Phosphate + H+ + GAR | cytosol | 6.3.4.13 | - | -
rxn03004: 10-Formyltetrahydrofolate:5'-phosphoribosylglycinamide | 10-Formyltetrahydrofolate + GAR -> H+ + Tetrahydrofolate + N-Formyl-GAR | cytosol | 2.1.2.2 | - | -
rxn03084: 5'-Phosphoribosylformylglycinamide:L-glutamine amido-ligase | H2O + ATP + L-Glutamine + N-Formyl-GAR -> ADP + Phosphate + L-Glutamate + H+ + 5'-Phosphoribosylformylglycinamidine | cytosol | 6.3.5.3 | - | -
rxn02937: 2-(Formamido)-N1-(5-phosphoribosyl)acetamidine cyclo-ligase | ATP + 5'-Phosphoribosylformylglycinamidine <-> ADP + Phosphate + H+ + AIR | cytosol | 6.3.3.1 | - | -
rxn00918: P1,P4-Bis(5'-nucleosyl)-tetraphosphate nucleotidohydrolase | H2O + GppppG -> GTP + GMP | cytosol | 3.6.1.17 | - | -
rxn01184: APS:ATP adenylyltransferase | ATP + APS -> Sulfate + H+ + AppppA | cytosol | 2.7.7.53 | - | -
rxn00096: ADP:ATP adenylyltransferase | Phosphate + H+ + AppppA -> ATP + ADP | cytosol | 2.7.7.53 | - | -
rxn00133: P1,P4-Bis(5'-adenosyl) tetraphosphate nucleotidohydrolase | H2O + AppppA -> ATP + AMP | cytosol | 3.6.1.17 | - | -
rxn02020: P1,P4-Bis(5'-nucleosyl)-tetraphosphate nucleotidohydrolase | H2O + XppppX -> XMP + XTP | cytosol | 3.6.1.17 | - | -
rxn01962: XTP pyrophosphohydrolase | H2O + XTP -> PPi + XMP | cytosol | 3.6.1.19 | - | -
rxn02517: ATP:nucleoside-diphosphate phosphatransferase | ATP + dIDP <-> ADP + dITP | cytosol | 2.7.4.6 | - | -
rxn02518: 2'-Deoxyinosine-5'-triphosphate pyrophosphohydrolase | H2O + dITP -> PPi + dIMP | cytosol | 3.6.1.19 | - | -
rxn02521: 2',3'-Cyclic AMP 3'-nucleotidohydrolase | H2O + 2',3'-Cyclic AMP -> 3'-AMP | cytosol | 3.1.4.16 | - | -
rxn01139: 3'-Adenosine monophosphate phosphohydrolase | H2O + 3'-AMP -> Phosphate + H+ + Adenosine | cytosol | 3.1.3.6 | - | -
rxn03039: 1-(5'-Phosphoribosyl)-5-amino-4-imidazolecarboxamide:pyrophosphate | PRPP + 5-Amino-4-imidazolecarboxyamide -> PPi + AICAR | cytosol | 2.4.2.7 | - | -
rxn03147: 1-(5-Phosphoribosyl)-5-amino-4-carboxyimidazole:L-aspartate ligase | ATP + L-Aspartate + 5'-Phosphoribosyl-4-carboxy-5-aminoimidazole -> ADP + Phosphate + 2 H+ + SAICAR | cytosol | 6.3.2.6 | - | -
rxn03483: 2',3'-Cyclic GMP 3'-nucleotidohydrolase | H2O + 2',3'-Cyclic GMP -> Gp | cytosol | 3.1.4.16 | - | -
rxn01549: Guanosine 3'-phosphate phosphohydrolase | H2O + Gp -> Phosphate + H+ + Guanosine | cytosol | 3.1.3.6 | - | -
rxn05115: 5-carboxyamino-1-(5-phospho-D-ribosyl)imidazole carboxymutase | 5'-Phosphoribosyl-4-carboxy-5-aminoimidazole -> H+ + 5-phosphoribosyl-5-carboxyaminoimidazole | cytosol | 5.4.99.18 | - | -
rxn05233: Ribonucleotide reductase: GDP | GDP + trdrd -> H2O + dGDP + trdox | cytosol | 1.17.4.1 | - | -
rxn01353: ATP:nucleoside-diphosphate phosphatransferase | ATP + dGDP <-> ADP + dGTP | cytosol | 2.7.4.6 | - | -
rxn01351: 2'-Deoxyguanosine 5'-triphosphate pyrophosphohydrolase | H2O + dGTP -> PPi + dGMP | cytosol | 3.6.1.19 | - | -
rxn01445: 2'-Deoxyguanosine 5'-monophosphate phosphohydrolase | H2O + dGMP -> Phosphate + H+ + Deoxyguanosine | cytosol | 3.1.3.5, 3.1.3.5 | - | -
rxn01352: dGTP triphosphohydrolase | H+ + Deoxyguanosine + Triphosphate -> H2O + dGTP | cytosol | 3.1.5.1 | - | -
rxn01509: ATP:(d)GMP phosphotransferase | ATP + dGMP <-> ADP + dGDP | cytosol | 2.7.4.12, 2.7.4.8 | - | -
rxn01354: dATP:pyruvate O2-phosphotransferase | Phosphoenolpyruvate + dGDP -> Pyruvate + dGTP | cytosol | 2.7.1.40 | - | -
rxn05234: Ribonucleotide reductase: GTP | GTP + trdrd -> H2O + dGTP + trdox | cytosol | 1.17.4.2 | - | -